NT5042 (franciscozorrilla/melanie_screen_GEMs): Transport
Organism: an organism or community that the file does not name
122 reactions and 146 genes.
The model file names no subsystems; reactions are grouped by the subsystem or pathway that their identifiers have in BiGG, VMH, KEGG or MetaCyc, so a group may be only a fragment of its pathway.

1. 2  hydroxymethyl phenol transport inout via proton symport
   H+ [extracellular space] + 2 Hydroxymethyl phenol [extracellular space] ⇌ H+ [cytosol] + 2 Hydroxymethyl phenol [cytosol]

2. 2 Phosphoglycolate transport inout via proton symport
   H+ [extracellular space] + 2-Phosphoglycolate [extracellular space] ⇌ 2-Phosphoglycolate [cytosol] + H+ [cytosol]

3. 3  AMP transport inout via proton symport
   3'-AMP [extracellular space] + H+ [extracellular space] ⇌ H+ [cytosol] + 3'-AMP [cytosol]

4. 3  CMP transport in via proton symport
   3'-cmp [extracellular space] + H+ [extracellular space] ⇌ H+ [cytosol] + 3'-cmp [cytosol]

5. Guanosine 3  phsophate transport inout via proton symport
   3'-GMP [extracellular space] + H+ [extracellular space] ⇌ H+ [cytosol] + 3'-GMP [cytosol]

6. 3  UMP transport in via proton symport
   3'-UMP [extracellular space] + H+ [extracellular space] ⇌ H+ [cytosol] + 3'-UMP [cytosol]

7. 4-hydroxy-L-threonine transport
   4-Hydroxy-L-threonine [extracellular space] ⇌ 4-Hydroxy-L-threonine [periplasm]

8. L arabinitol transport via passive diffusion
   L Arabinitol [extracellular space] ⇌ L Arabinitol [cytosol]

9. N-Acetyl-D-glucosamine transport via PEP:Pyr PTS
   Phosphoenolpyruvate [cytosol] + N-Acetyl-D-glucosamine [extracellular space] → N-Acetyl-D-glucosamine 6-phosphate [cytosol] + Pyruvate [cytosol]
   Genes: NC_014334_2_1601 and NC_014334_2_1602

10. L-alanine transport via ABC system
   ATP [cytosol] + H2O [cytosol] + L-Alanine [extracellular space] → ADP [cytosol] + L-Alanine [cytosol] + H+ [cytosol] + Phosphate [cytosol]
   Genes: (NC_014334_2_278 and NC_014334_2_280 and NC_014334_2_535) or (NC_014334_2_276 and NC_014334_2_277 and NC_014334_2_278 and NC_014334_2_279 and NC_014334_2_280)

11. L-arabinose transport via ABC system, EC 3.6.3.17
   ATP [cytosol] + H2O [cytosol] + L-Arabinose [extracellular space] → ADP [cytosol] + L-Arabinose [cytosol] + H+ [cytosol] + Phosphate [cytosol]
   Genes: NC_014334_2_844 and NC_014334_2_845

12. Arbutin transport via PEPPyr PTS
   Phosphoenolpyruvate [cytosol] + Arbutin [extracellular space] → Arbutin 6-phosphate [cytosol] + Pyruvate [cytosol]
   Genes: NC_014334_2_1601 and NC_014334_2_1602 and NC_014334_2_1964

13. L-aspartate transport via ABC system, EC 3.6.3.21
   ATP [cytosol] + H2O [cytosol] + L-Aspartate [extracellular space] → ADP [cytosol] + L-Aspartate [cytosol] + H+ [cytosol] + Phosphate [cytosol]
   Genes: NC_014334_2_2601

14. Cadmium transport out via ABC system, EC 3.6.3.46
   ATP [cytosol] + Cadmium [cytosol] + H2O [cytosol] → ADP [cytosol] + H+ [cytosol] + Phosphate [cytosol] + Cadmium [extracellular space]
   Genes: NC_014334_2_122 or NC_014334_2_2563

15. Cadminum transport out via antiport
   Cadmium [cytosol] + H+ [extracellular space] + Potassium [extracellular space] → H+ [cytosol] + Potassium [cytosol] + Cadmium [extracellular space]
   Genes: NC_014334_2_2328

16. Cellobiose transport via PEP:Pyr PTS
   Phosphoenolpyruvate [cytosol] + Cellobiose [extracellular space] → Pyruvate [periplasm] + 6pgg c [cytosol]
   Genes: NC_014334_2_1623 or NC_014334_2_2023 or (NC_014334_2_282 and NC_014334_2_318)

17. Choline transport via ABC system
   ATP [cytosol] + H2O [cytosol] + Choline [extracellular space] → ADP [cytosol] + Choline [cytosol] + H+ [cytosol] + Phosphate [cytosol]
   Genes: (NC_014334_2_2367 and NC_014334_2_2368) or (NC_014334_2_69 and NC_014334_2_70 and NC_014334_2_71) or (NC_014334_2_68 and NC_014334_2_69 and NC_014334_2_70 and NC_014334_2_71)

18. Choline sulfate transport in via ABC system
   ATP [cytosol] + H2O [cytosol] + Choline sulfate [extracellular space] → ADP [cytosol] + H+ [cytosol] + Phosphate [cytosol] + Choline sulfate [cytosol]
   Genes: NC_014334_2_68 and NC_014334_2_69 and NC_014334_2_70 and NC_014334_2_71

19. Citrulline reversible transport via proton symport
   H+ [extracellular space] + L-Citrulline [extracellular space] ⇌ L-Citrulline [cytosol] + H+ [cytosol]

20. Cobalt transport via ABC system
   ATP [cytosol] + H2O [cytosol] + Co2+ [extracellular space] → ADP [cytosol] + Co2+ [cytosol] + H+ [cytosol] + Phosphate [cytosol]
   Genes: NC_014334_2_326 or (NC_014334_2_376 and NC_014334_2_377) or (NC_014334_2_2227 and NC_014334_2_2228 and NC_014334_2_2229)

21. L-carnitine transport via ABC system
   ATP [cytosol] + H2O [cytosol] + L-Carnitine [extracellular space] → ADP [cytosol] + L-Carnitine [cytosol] + H+ [cytosol] + Phosphate [cytosol]
   Genes: (NC_014334_2_2367 and NC_014334_2_2368) or (NC_014334_2_69 and NC_014334_2_70 and NC_014334_2_71) or (NC_014334_2_68 and NC_014334_2_69 and NC_014334_2_70 and NC_014334_2_71)

22. Copper export via ATPase, EC 3.6.3.4
   ATP [cytosol] + Cu2+ [cytosol] + H2O [cytosol] → ADP [cytosol] + H+ [cytosol] + Phosphate [cytosol] + Cu2+ [extracellular space]
   Genes: NC_014334_2_1586

23. D-alanine transport via proton symport
   D-Alanine [extracellular space] + H+ [extracellular space] ⇌ D-Alanine [cytosol] + H+ [cytosol]
   Genes: NC_014334_2_529 or NC_014334_2_889

24. Dodecanoate transport via proton symport
   Dodecanoate (n-C12:0) [periplasm] + H+ [periplasm] → Dodecanoate (n-C12:0) [cytosol] + H+ [cytosol]

25. Dextrin transport in via proton symport
   H+ [extracellular space] + Dextrin [extracellular space] → H+ [cytosol] + Dextrin [cytosol]

26. Dipeptide transport via ABC system  cgly
   ATP [cytosol] + H2O [cytosol] + Cys-Gly [extracellular space] → ADP [cytosol] + Cys-Gly [cytosol] + H+ [cytosol] + Phosphate [cytosol]
   Genes: NC_014334_2_1846 and NC_014334_2_1847 and NC_014334_2_1848 and NC_014334_2_322

27. D-serine transport via proton symport
   H+ [extracellular space] + D-Serine [extracellular space] ⇌ H+ [cytosol] + D-Serine [cytosol]
   Genes: NC_014334_2_529 or NC_014334_2_889

28. Iron (II) transport via ABC system
   ATP [cytosol] + H2O [cytosol] + Fe2+ [extracellular space] → ADP [cytosol] + Fe2+ [cytosol] + H+ [cytosol] + Phosphate [cytosol]
   Genes: NC_014334_2_1661 or NC_014334_2_1662 or NC_014334_2_1967 or (NC_014334_2_1661 and NC_014334_2_1662)

29. Iron (III) transport via ABC system, EC 3.6.3.30
   ATP [cytosol] + H2O [cytosol] + Fe3+ [extracellular space] → ADP [cytosol] + Fe3+ [cytosol] + H+ [cytosol] + Phosphate [cytosol]
   Genes: NC_014334_2_1967 or NC_014334_2_2364

30. Iron  III  dicitrate transport via ABC system
   ATP [cytosol] + H2O [cytosol] + 2 Citrate [extracellular space] + Fe3+ [extracellular space] → ADP [cytosol] + 2 Citrate [cytosol] + Fe3+ [cytosol] + H+ [cytosol] + Phosphate [cytosol]
   Genes: NC_014334_2_2364

31. Folate transport via proton simport
   H+ [extracellular space] + Folate [extracellular space] ⇌ H+ [cytosol] + Folate [cytosol]

32. D-fructose transport via PEP:Pyr PTS
   Phosphoenolpyruvate [cytosol] + D-Fructose [extracellular space] → D-Fructose 1-phosphate [cytosol] + Pyruvate [cytosol]
   Genes: NC_014334_2_1208 or NC_014334_2_2502 or (NC_014334_2_2497 and NC_014334_2_2498) or (NC_014334_2_1208 and NC_014334_2_1601 and NC_014334_2_1602) or (NC_014334_2_1601 and NC_014334_2_1602 and NC_014334_2_2591 and NC_014334_2_303 and NC_014334_2_306 and NC_014334_2_412)

33. D-galactonate transport via proton symport, reversible
   D-Galactonate [extracellular space] + H+ [extracellular space] ⇌ D-Galactonate [cytosol] + H+ [cytosol]

34. Galactitol transport via PEP:Pyr PTS
   Phosphoenolpyruvate [cytosol] + Galactitol [extracellular space] → Galactitol 1-phosphate [cytosol] + Pyruvate [cytosol]
   Genes: NC_014334_2_311 or (NC_014334_2_2456 and NC_014334_2_310 and NC_014334_2_311)

35. D-galacturonate transport via proton symport, reversible
   D-Galacturonate [extracellular space] + H+ [extracellular space] ⇌ D-Galacturonate [cytosol] + H+ [cytosol]
   Genes: NC_014334_2_2587

36. D-glucosamine transport via PEP:Pyr PTS
   Phosphoenolpyruvate [cytosol] + D-Glucosamine [extracellular space] → D-Glucosamine 6-phosphate [cytosol] + Pyruvate [cytosol]
   Genes: (NC_014334_2_1601 and NC_014334_2_1602 and NC_014334_2_2450) or (NC_014334_2_2591 and NC_014334_2_2592 and NC_014334_2_2593)

37. Gamma butyrobetaine transport in via ABC system
   ATP [cytosol] + H2O [cytosol] + Gamma-butyrobetaine [extracellular space] → ADP [cytosol] + Gamma-butyrobetaine [cytosol] + H+ [cytosol] + Phosphate [cytosol]
   Genes: NC_014334_2_68 and NC_014334_2_69 and NC_014334_2_70 and NC_014334_2_71

38. D-glucose transport via ABC system, EC 3.6.3.17
   ATP [cytosol] + H2O [cytosol] + D-Glucose [extracellular space] → ADP [cytosol] + D-Glucose [cytosol] + H+ [cytosol] + Phosphate [cytosol]
   Genes: NC_014334_2_846

39. D gluconate transport via proton symport
   H+ [extracellular space] + D Gluconate [extracellular space] → H+ [cytosol] + D Gluconate [cytosol]
   Genes: NC_014334_2_253

40. D-gluconate transport via proton symport, reversible
   D-Gluconate [extracellular space] + H+ [extracellular space] ⇌ D-Gluconate [cytosol] + H+ [cytosol]
   Genes: NC_014334_2_253

41. D-glucose transport via PEP:Pyr PTS
   Phosphoenolpyruvate [cytosol] + D-Glucose [extracellular space] → D-Glucose 6-phosphate [cytosol] + Pyruvate [cytosol]
   Genes: NC_014334_2_2450 or (NC_014334_2_2442 and NC_014334_2_2450) or (NC_014334_2_1601 and NC_014334_2_1602 and NC_014334_2_2450) or (NC_014334_2_2591 and NC_014334_2_2592 and NC_014334_2_2593)

42. D-glucuronate transport via proton symport, reversible
   D-Glucuronate [extracellular space] + H+ [extracellular space] ⇌ D-Glucuronate [cytosol] + H+ [cytosol]
   Genes: NC_014334_2_2587

43. L-glutamine transport via ABC system, EC 3.6.3.21
   ATP [cytosol] + H2O [cytosol] + L-Glutamine [extracellular space] → ADP [cytosol] + L-Glutamine [cytosol] + H+ [cytosol] + Phosphate [cytosol]
   Genes: NC_014334_2_1130 or (NC_014334_2_394 and NC_014334_2_487 and NC_014334_2_488) or (NC_014334_2_1788 and NC_014334_2_1789 and NC_014334_2_1790 and NC_014334_2_1791)

44. L-glutamate transport via ABC system, EC 3.6.3.21
   ATP [cytosol] + H2O [cytosol] + L-Glutamate [extracellular space] → ADP [cytosol] + L-Glutamate [cytosol] + H+ [cytosol] + Phosphate [cytosol]
   Genes: NC_014334_2_2601 or (NC_014334_2_1206 and NC_014334_2_2573)

45. Glucan transport via ATP transporter
   ATP [cytosol] + H2O [cytosol] + Beta-1,3/1,4-glucan (Barley, n=6, Glc beta1->3,4 Glc) [extracellular space] → ADP [cytosol] + H+ [cytosol] + Phosphate [cytosol] + Beta-1,3/1,4-glucan (Barley, n=6, Glc beta1->3,4 Glc) [cytosol]

46. Glucan transport via ATP transporter
   ATP [cytosol] + H2O [cytosol] + Beta-1,3/1,4-glucan (Barley, n=4, Glc beta1->3,4 Glc) [extracellular space] → ADP [cytosol] + H+ [cytosol] + Phosphate [cytosol] + Beta-1,3/1,4-glucan (Barley, n=4, Glc beta1->3,4 Glc) [cytosol]

47. Glycine transport via ABC system
   ATP [cytosol] + H2O [cytosol] + Glycine [periplasm] → ADP [cytosol] + Glycine [cytosol] + H+ [cytosol] + Phosphate [cytosol]
   Genes: NC_014334_2_1130 or NC_014334_2_810

48. Glycine betaine transport via ABC system
   ATP [cytosol] + H2O [cytosol] + Glycine betaine [extracellular space] → ADP [cytosol] + Glycine betaine [cytosol] + H+ [cytosol] + Phosphate [cytosol]
   Genes: NC_014334_2_107 or (NC_014334_2_2367 and NC_014334_2_2368) or (NC_014334_2_1921 and NC_014334_2_1922 and NC_014334_2_1923) or (NC_014334_2_69 and NC_014334_2_70 and NC_014334_2_71) or (NC_014334_2_68 and NC_014334_2_69 and NC_014334_2_70 and NC_014334_2_71)

49. Glycine betaine transport via proton symport, reversible
   Glycine betaine [extracellular space] + H+ [extracellular space] ⇌ Glycine betaine [cytosol] + H+ [cytosol]

50. Sn-Glycerol 3-phosphate transport via ABC system, EC 3.6.3.20
   ATP [cytosol] + H2O [cytosol] + Glycerol 3-phosphate [extracellular space] → ADP [cytosol] + Glycerol 3-phosphate [cytosol] + H+ [cytosol] + Phosphate [cytosol]
   Genes: (NC_014334_2_2531 and NC_014334_2_843) or (NC_014334_2_835 and NC_014334_2_839) or (NC_014334_2_844 and NC_014334_2_846) or (NC_014334_2_2528 and NC_014334_2_2529 and NC_014334_2_2530)

51. Glycerol transport via uniport (facilitated diffusion)
   Glycerol [extracellular space] → Glycerol [cytosol]
   Genes: NC_014334_2_553

52. Hexadecanoate transport via proton symport
   H+ [periplasm] + Hexadecanoate (n-C16:0) [periplasm] → H+ [cytosol] + Hexadecanoate (n-C16:0) [cytosol]

53. L-histidine transport via ABC system, EC 3.6.3.21
   ATP [cytosol] + H2O [cytosol] + L-Histidine [extracellular space] → ADP [cytosol] + H+ [cytosol] + L-Histidine [cytosol] + Phosphate [cytosol]
   Genes: NC_014334_2_2601

54. Hydroquinone transport inout via proton symport
   H+ [extracellular space] + Hydroquinone [extracellular space] ⇌ H+ [cytosol] + Hydroquinone [cytosol]

55. L-isoleucine transport via ABC system
   ATP [cytosol] + H2O [cytosol] + L-Isoleucine [extracellular space] → ADP [cytosol] + H+ [cytosol] + L-Isoleucine [cytosol] + Phosphate [cytosol]
   Genes: (NC_014334_2_278 and NC_014334_2_280 and NC_014334_2_535) or (NC_014334_2_276 and NC_014334_2_277 and NC_014334_2_278 and NC_014334_2_279 and NC_014334_2_280)

56. L isoleucine reversible transport via proton symport
   H+ [extracellular space] + L-Isoleucine [extracellular space] ⇌ H+ [cytosol] + L-Isoleucine [cytosol]
   Genes: NC_014334_2_490 or NC_014334_2_50

57. Inositol transport in via ABC transport
   ATP [cytosol] + H2O [cytosol] + Myo-Inositol [extracellular space] → ADP [cytosol] + H+ [cytosol] + Myo-Inositol [cytosol] + Phosphate [cytosol]
   Genes: NC_014334_2_846

58. Inositol transport in via proton symport
   H+ [extracellular space] + Myo-Inositol [extracellular space] ⇌ H+ [cytosol] + Myo-Inositol [cytosol]
   Genes: NC_014334_2_240

59. Lactose transport via PEP:Pyr PTS
   Phosphoenolpyruvate [cytosol] + Lactose [extracellular space] → Pyruvate [cytosol] + Lactose-6-phosphate [cytosol]

60. Lactose transport via ABC system (import)
   ATP [cytosol] + H2O [cytosol] + Lactose [extracellular space] → ADP [cytosol] + H+ [cytosol] + Lactose [cytosol] + Phosphate [cytosol]
   Genes: NC_014334_2_844 and NC_014334_2_845

61. L-leucine transport via ABC system
   ATP [cytosol] + H2O [cytosol] + L-Leucine [extracellular space] → ADP [cytosol] + H+ [cytosol] + L-Leucine [cytosol] + Phosphate [cytosol]
   Genes: (NC_014334_2_278 and NC_014334_2_280 and NC_014334_2_535) or (NC_014334_2_276 and NC_014334_2_277 and NC_014334_2_278 and NC_014334_2_279 and NC_014334_2_280)

62. L leucine reversible transport via proton symport
   H+ [extracellular space] + L-Leucine [extracellular space] ⇌ H+ [cytosol] + L-Leucine [cytosol]
   Genes: NC_014334_2_490 or NC_014334_2_50

63. L-leucine transport in via sodium symport
   L-Leucine [periplasm] + Sodium [periplasm] ⇌ L-Leucine [cytosol] + Sodium [cytosol]

64. Laminoribiose transport via ABC-transporter
   ATP [cytosol] + H2O [cytosol] + Laminaribiose [extracellular space] → ADP [cytosol] + H+ [cytosol] + Phosphate [cytosol] + Laminaribiose [cytosol]

65. Namalate symporter
   L-Malate [extracellular space] + Sodium [extracellular space] → L-Malate [cytosol] + Sodium [cytosol]
   Genes: NC_014334_2_2626

66. Maltose transport via ABC system, EC 3.6.3.19
   ATP [cytosol] + H2O [cytosol] + Maltose [extracellular space] → ADP [cytosol] + H+ [cytosol] + Maltose [cytosol] + Phosphate [cytosol]
   Genes: NC_014334_2_2531 or NC_014334_2_845 or NC_014334_2_846 or (NC_014334_2_835 and NC_014334_2_839) or (NC_014334_2_837 and NC_014334_2_838) or (NC_014334_2_837 and NC_014334_2_838 and NC_014334_2_839)

67. MALTHPabc
   ATP [cytosol] + H2O [cytosol] + Maltoheptaose [extracellular space] → ADP [cytosol] + H+ [cytosol] + Maltoheptaose [cytosol] + Phosphate [cytosol]
   Genes: NC_014334_2_846

68. Maltohexaose transport via ABC system
   ATP [cytosol] + H2O [cytosol] + Maltohexaose [extracellular space] → ADP [cytosol] + H+ [cytosol] + Maltohexaose [cytosol] + Phosphate [cytosol]
   Genes: NC_014334_2_2531

69. Maltose transport via PEP:Pyr PTS
   Phosphoenolpyruvate [cytosol] + Maltose [extracellular space] → Maltose 6'-phosphate [cytosol] + Pyruvate [cytosol]
   Genes: NC_014334_2_1601 and NC_014334_2_1602

70. Maltotriose transport via ABC system, EC 3.6.3
   ATP [cytosol] + H2O [cytosol] + Maltotriose [extracellular space] → ADP [cytosol] + H+ [cytosol] + Maltotriose [cytosol] + Phosphate [cytosol]
   Genes: NC_014334_2_2531

71. D-mannose transport via PEP:Pyr PTS
   Phosphoenolpyruvate [cytosol] + D-Mannose [extracellular space] → D-Mannose 6-phosphate [cytosol] + Pyruvate [cytosol]
   Genes: NC_014334_2_2499 or (NC_014334_2_1601 and NC_014334_2_1602 and NC_014334_2_2498) or (NC_014334_2_2591 and NC_014334_2_2592 and NC_014334_2_2593)

72. L-methionine transport via ABC system
   ATP [cytosol] + H2O [cytosol] + L-Methionine [extracellular space] → ADP [cytosol] + H+ [cytosol] + L-Methionine [cytosol] + Phosphate [cytosol]
   Genes: (NC_014334_2_1049 and NC_014334_2_1050) or (NC_014334_2_1050 and NC_014334_2_1051 and NC_014334_2_421) or (NC_014334_2_394 and NC_014334_2_395 and NC_014334_2_397)

73. L methionine S oxide transport via ABC system
   ATP [cytosol] + H2O [cytosol] + L Methionine S oxide [extracellular space] → ADP [cytosol] + H+ [cytosol] + Phosphate [cytosol] + L Methionine S oxide [cytosol]
   Genes: (NC_014334_2_1050 and NC_014334_2_1051 and NC_014334_2_421) or (NC_014334_2_394 and NC_014334_2_395 and NC_014334_2_397)

74. Magnesium transport via ABC system, EC 3.6.3.2
   ATP [cytosol] + H2O [cytosol] + Magnesium [extracellular space] → ADP [cytosol] + H+ [cytosol] + Magnesium [cytosol] + Phosphate [cytosol]
   Genes: NC_014334_2_765

75. Manganese transport via ABC system, EC 3.6.3.35
   ATP [cytosol] + H2O [cytosol] + Mn2+ [extracellular space] → ADP [cytosol] + H+ [cytosol] + Mn2+ [cytosol] + Phosphate [cytosol]
   Genes: NC_014334_2_1097 or (NC_014334_2_2186 and NC_014334_2_2194) or (NC_014334_2_255 and NC_014334_2_256) or (NC_014334_2_1097 and NC_014334_2_2184 and NC_014334_2_2185)

76. Mannitol transport via PEP:Pyr PTS
   Phosphoenolpyruvate [cytosol] + D-Mannitol [extracellular space] → D-Mannitol 1-phosphate [cytosol] + Pyruvate [cytosol]
   Genes: NC_014334_2_2643 or NC_014334_2_391 or (NC_014334_2_1601 and NC_014334_2_1602 and NC_014334_2_2645)

77. Manganese transport in via proton symport
   H+ [extracellular space] + Mn2+ [extracellular space] → H+ [cytosol] + Mn2+ [cytosol]
   Genes: NC_014334_2_38

78. Molybdate transport via ABC system, EC 3.6.3.29
   ATP [cytosol] + H2O [cytosol] + Molybdate [extracellular space] → ADP [cytosol] + H+ [cytosol] + Molybdate [cytosol] + Phosphate [cytosol]
   Genes: NC_014334_2_2022

79. Sodium proton antiporter (H:NA is 2)
   Sodium [cytosol] + 2 H+ [extracellular space] → 2 H+ [cytosol] + Sodium [extracellular space]
   Genes: NC_014334_2_531 or NC_014334_2_645

80. O-antigen unit (O5) translocase
   H+ [periplasm] + Undecaprenyl diphosphate galactose-rhamnose-mannose-abequose-acetyl [cytosol] → H+ [cytosol] + Undecaprenyl diphosphate galactose-rhamnose-mannose-abequose-acetyl [periplasm]

81. O-antigen unit (O5) translocase
   Undecaprenyl diphosphate galactose-rhamnose-mannose-abequose-acetyl [periplasm] → Undecaprenyl diphosphate galactose-rhamnose-mannose-abequose-acetyl [extracellular space]

82. Octadecanoate transport via proton symport
   H+ [periplasm] + Octadecanoate (n-C18:0) [periplasm] → H+ [cytosol] + Octadecanoate (n-C18:0) [cytosol]

83. Octadecenoate transport via proton symport
   H+ [periplasm] + Octadecenoate (n-C18:1) [periplasm] → H+ [cytosol] + Octadecenoate (n-C18:1) [cytosol]

84. Pdima translocase
   Phthiocerol dimycocerosate A (Mtb) [cytosol] → Phthiocerol dimycocerosate A (Mtb) [extracellular space]

85. Phosphate transport via ABC system, EC 3.6.3.27
   ATP [cytosol] + H2O [cytosol] + Phosphate [extracellular space] → ADP [cytosol] + H+ [cytosol] + 2 Phosphate [cytosol]
   Genes: NC_014334_2_793 or NC_014334_2_794 or (NC_014334_2_790 and NC_014334_2_791 and NC_014334_2_792 and NC_014334_2_794)

86. L-proline transport via ABC system
   ATP [cytosol] + H2O [cytosol] + L-Proline [extracellular space] → ADP [cytosol] + H+ [cytosol] + Phosphate [cytosol] + L-Proline [cytosol]
   Genes: NC_014334_2_107 or NC_014334_2_90 or (NC_014334_2_2367 and NC_014334_2_2368) or (NC_014334_2_69 and NC_014334_2_70 and NC_014334_2_71)

87. O Phospho L serine transport in via proton symport
   H+ [extracellular space] + O-Phospho-L-serine [extracellular space] ⇌ H+ [cytosol] + O-Phospho-L-serine [cytosol]

88. Putrescine transport via ABC system, EC 3.6.3.31
   ATP [cytosol] + H2O [cytosol] + Putrescine [extracellular space] → ADP [cytosol] + H+ [cytosol] + Phosphate [cytosol] + Putrescine [cytosol]
   Genes: NC_014334_2_785 or NC_014334_2_846 or NC_014334_2_871

89. Raffinose transport in via proton symport
   H+ [extracellular space] + Raffinose [extracellular space] → H+ [cytosol] + Raffinose [cytosol]

90. Riboflavin transport in via proton symport
   H+ [extracellular space] + Riboflavin [extracellular space] → H+ [cytosol] + Riboflavin [cytosol]
   Genes: NC_014334_2_1232

91. Salicin transport via PEP:Pyr PTS
   Phosphoenolpyruvate [cytosol] + Salicin [extracellular space] → Pyruvate [cytosol] + Salicin 6-phosphate [cytosol]
   Genes: NC_014334_2_1601 and NC_014334_2_1602 and NC_014334_2_1964

92. L-serine transport via ABC system (periplasm)
   ATP [cytosol] + H2O [cytosol] + L-Serine [periplasm] → ADP [cytosol] + H+ [cytosol] + Phosphate [cytosol] + L-Serine [cytosol]
   Genes: NC_014334_2_810

93. L serine reversible transport via proton symport
   H+ [extracellular space] + L-Serine [extracellular space] ⇌ H+ [cytosol] + L-Serine [cytosol]
   Genes: NC_014334_2_529 or NC_014334_2_889

94. Spermidine transport via ABC system, EC 3.6.3.31
   ATP [cytosol] + H2O [cytosol] + Spermidine [extracellular space] → ADP [cytosol] + H+ [cytosol] + Phosphate [cytosol] + Spermidine [cytosol]
   Genes: NC_014334_2_846 or NC_014334_2_871 or (NC_014334_2_861 and NC_014334_2_862 and NC_014334_2_863 and NC_014334_2_864)

95. Sulfur diffusion
   Sulfur [extracellular space] ⇌ Sulfur [cytosol]
   Genes: none (spontaneous)

96. Sucrose transport via PEP:Pyr PTS
   Phosphoenolpyruvate [cytosol] + Sucrose [extracellular space] → Pyruvate [cytosol] + Sucrose 6-phosphate [cytosol]
   Genes: NC_014334_2_1882 or (NC_014334_2_114 and NC_014334_2_1601 and NC_014334_2_1602) or (NC_014334_2_1601 and NC_014334_2_1602 and NC_014334_2_1882)

97. Sulfate transport via ABC system, EC 3.6.3.25
   ATP [cytosol] + H2O [cytosol] + Sulfate [extracellular space] → ADP [cytosol] + H+ [cytosol] + Phosphate [cytosol] + Sulfate [cytosol]
   Genes: NC_014334_2_2022 or NC_014334_2_535 or NC_014334_2_871

98. Thiamine transport via ABC system
   ATP [cytosol] + H2O [cytosol] + Thiamin [extracellular space] → ADP [cytosol] + H+ [cytosol] + Phosphate [cytosol] + Thiamin [cytosol]
   Genes: NC_014334_2_596

99. L threonine reversible transport via proton symport
   H+ [extracellular space] + L-Threonine [extracellular space] ⇌ H+ [cytosol] + L-Threonine [cytosol]
   Genes: NC_014334_2_2144

100. Trehalose  transport via ABC system
   ATP [cytosol] + H2O [cytosol] + Trehalose [extracellular space] → ADP [cytosol] + H+ [cytosol] + Phosphate [cytosol] + Trehalose [cytosol]
   Genes: NC_014334_2_846

101. Trehalose transport via PEP:Pyr PTS, EC 2.7.1.69
   Phosphoenolpyruvate [cytosol] + Trehalose [extracellular space] → Pyruvate [cytosol] + Alpha,alpha'-Trehalose 6-phosphate [cytosol]
   Genes: NC_014334_2_1601 and NC_014334_2_1602 and NC_014334_2_1882

102. Thiosulfate transport via ABC system, EC 3.6.3.25
   ATP [cytosol] + H2O [cytosol] + Thiosulfate [extracellular space] → ADP [cytosol] + H+ [cytosol] + Phosphate [cytosol] + Thiosulfate [cytosol]
   Genes: NC_014334_2_2022 or NC_014334_2_535 or NC_014334_2_871

103. Tetradecanoate transport via proton symport
   H+ [periplasm] + Tetradecanoate (n-C14:0) [periplasm] → H+ [cytosol] + Tetradecanoate (n-C14:0) [cytosol]

104. Uracil transport in via proton symport
   H+ [extracellular space] + Uracil [extracellular space] → H+ [cytosol] + Uracil [cytosol]
   Genes: NC_014334_2_1312

105. Urate permease
   H+ [extracellular space] + Urate [extracellular space] ⇌ H+ [cytosol] + Urate [cytosol]
   Genes: NC_014334_2_988

106. L-valine transport via ABC system
   ATP [cytosol] + H2O [cytosol] + L-Valine [extracellular space] → ADP [cytosol] + H+ [cytosol] + Phosphate [cytosol] + L-Valine [cytosol]
   Genes: (NC_014334_2_278 and NC_014334_2_280 and NC_014334_2_535) or (NC_014334_2_276 and NC_014334_2_277 and NC_014334_2_278 and NC_014334_2_279 and NC_014334_2_280)

107. L valine reversible transport via proton symport
   H+ [extracellular space] + L-Valine [extracellular space] ⇌ H+ [cytosol] + L-Valine [cytosol]
   Genes: NC_014334_2_490 or NC_014334_2_50

108. Xanthine transport in via proton symport
   H+ [extracellular space] + Xanthine [extracellular space] → H+ [cytosol] + Xanthine [cytosol]
   Genes: NC_014334_2_988

109. Xylotriose ABC transport
   ATP [cytosol] + H2O [cytosol] + Xylotriose [extracellular space] → ADP [cytosol] + H+ [cytosol] + Phosphate [cytosol] + Xylotriose [cytosol]

110. D-xylose transport via ABC system
   ATP [cytosol] + H2O [cytosol] + D-Xylose [extracellular space] → ADP [cytosol] + H+ [cytosol] + Phosphate [cytosol] + D-Xylose [cytosol]
   Genes: NC_014334_2_269 or NC_014334_2_846 or (NC_014334_2_1453 and NC_014334_2_1454 and NC_014334_2_1457 and NC_014334_2_1845)

111. Oligo-xylan ABC transport
   ATP [cytosol] + H2O [cytosol] + Xylan (4 backbone units, 1 glcur side chain) [extracellular space] → ADP [cytosol] + H+ [cytosol] + Phosphate [cytosol] + Xylan (4 backbone units, 1 glcur side chain) [cytosol]
   Genes: NC_014334_2_1453 and NC_014334_2_1454 and NC_014334_2_1457 and NC_014334_2_1845

112. Xylobiose ABC transport
   ATP [cytosol] + H2O [cytosol] + Xylobiose [extracellular space] → ADP [cytosol] + H+ [cytosol] + Phosphate [cytosol] + Xylobiose [cytosol]

113. L phenylalanine reversible transport via proton symport
   H+ [extracellular space] + L-Phenylalanine [extracellular space] ⇌ H+ [cytosol] + L-Phenylalanine [cytosol]

114. L tryptophan reversible transport via proton symport
   H+ [extracellular space] + L-Tryptophan [extracellular space] ⇌ H+ [cytosol] + L-Tryptophan [cytosol]

115. Acetoin transport via ABC system
   ATP [cytosol] + H2O [cytosol] + R Acetoin [extracellular space] → ADP [cytosol] + H+ [cytosol] + Phosphate [cytosol] + R Acetoin [cytosol]
   Genes: NC_014334_2_1763 and NC_014334_2_2019 and NC_014334_2_2652

116. Acetoin efflux  via ABC system
   ATP [cytosol] + H2O [cytosol] + R Acetoin [cytosol] → ADP [cytosol] + H+ [cytosol] + Phosphate [cytosol] + R Acetoin [extracellular space]
   Genes: NC_014334_2_1763 and NC_014334_2_2019 and NC_014334_2_2652

117. Calcium efflux  via ABC system, EC 3.6.3, 3.6.3.8
   ATP [cytosol] + Calcium [cytosol] + H2O [cytosol] → ADP [cytosol] + H+ [cytosol] + Phosphate [cytosol] + Calcium [extracellular space]
   Genes: NC_014334_2_1640

118. Citrate transport in via Ca complex
   Calcium [extracellular space] + Citrate [extracellular space] + H+ [extracellular space] → Calcium [cytosol] + Citrate [cytosol] + H+ [cytosol]
   Genes: NC_014334_2_1700

119. D-ribose transport via ABC system, EC 3.6.3.17
   ATP [cytosol] + H2O [cytosol] + D-Ribose [extracellular space] → ADP [cytosol] + H+ [cytosol] + Phosphate [cytosol] + D-Ribose [cytosol]
   Genes: NC_014334_2_269 or NC_014334_2_846 or (NC_014334_2_338 and NC_014334_2_997) or (NC_014334_2_339 and NC_014334_2_340 and NC_014334_2_341)

120. D ribose transport out via ABC system
   ATP [cytosol] + H2O [cytosol] + D-Ribose [cytosol] → ADP [cytosol] + H+ [cytosol] + Phosphate [cytosol] + D-Ribose [extracellular space]
   Genes: NC_014334_2_339 and NC_014334_2_340 and NC_014334_2_341

121. Zinc transport out via antiport
   Zinc [cytosol] + H+ [extracellular space] + Potassium [extracellular space] → H+ [cytosol] + Potassium [cytosol] + Zinc [extracellular space]
   Genes: NC_014334_2_2328

122. Zinc transport via ABC system, EC 3.6.3.5
   ATP [cytosol] + H2O [cytosol] + Zinc [extracellular space] → ADP [cytosol] + H+ [cytosol] + Phosphate [cytosol] + Zinc [cytosol]
   Genes: NC_014334_2_1097 or NC_014334_2_2189 or (NC_014334_2_255 and NC_014334_2_256) or (NC_014334_2_1097 and NC_014334_2_2184 and NC_014334_2_2185)